Model Exported from COBRA Toolbox (hongzhonglu/yeast_GEM_multi_omics_analysis): Transport [erm, n]
Organism: Saccharomyces cerevisiae S288C
8 reactions.

1. 1-phosphatidyl-1D-myo-inositol (1-16:0, 2-16:1) transport, ER membrane-nucleus
   1-phosphatidyl-1D-myo-inositol (1-16:0, 2-16:1) (s_3118) <=> 1-phosphatidyl-1D-myo-inositol (1-16:0, 2-16:1) (s_3376)  (cytoplasm)

2. 1-phosphatidyl-1D-myo-inositol (1-16:1, 2-16:1) transport, ER membrane-nucleus
   1-phosphatidyl-1D-myo-inositol (1-16:1, 2-16:1) (s_3119) <=> 1-phosphatidyl-1D-myo-inositol (1-16:1, 2-16:1) (s_3378)  (cytoplasm)

3. 1-phosphatidyl-1D-myo-inositol (1-18:0, 2-16:1) transport, ER membrane-nucleus
   1-phosphatidyl-1D-myo-inositol (1-18:0, 2-16:1) (s_3120) <=> 1-phosphatidyl-1D-myo-inositol (1-18:0, 2-16:1) (s_3380)  (cytoplasm)

4. 1-phosphatidyl-1D-myo-inositol (1-18:1, 2-16:1) transport, ER membrane-nucleus
   1-phosphatidyl-1D-myo-inositol (1-18:1, 2-16:1) (s_3121) <=> 1-phosphatidyl-1D-myo-inositol (1-18:1, 2-16:1) (s_3382)  (cytoplasm)

5. 1-phosphatidyl-1D-myo-inositol (1-16:0, 2-18:1) transport, ER membrane-nucleus
   1-phosphatidyl-1D-myo-inositol (1-16:0, 2-18:1) (s_3122) <=> 1-phosphatidyl-1D-myo-inositol (1-16:0, 2-18:1) (s_3384)  (cytoplasm)

6. 1-phosphatidyl-1D-myo-inositol (1-16:1, 2-18:1) transport, ER membrane-nucleus
   1-phosphatidyl-1D-myo-inositol (1-16:1, 2-18:1) (s_3123) <=> 1-phosphatidyl-1D-myo-inositol (1-16:1, 2-18:1) (s_3386)  (cytoplasm)

7. 1-phosphatidyl-1D-myo-inositol (1-18:0, 2-18:1) transport, ER membrane-nucleus
   1-phosphatidyl-1D-myo-inositol (1-18:0, 2-18:1) (s_3124) <=> 1-phosphatidyl-1D-myo-inositol (1-18:0, 2-18:1) (s_3388)  (cytoplasm)

8. 1-phosphatidyl-1D-myo-inositol (1-18:1, 2-18:1) transport, ER membrane-nucleus
   1-phosphatidyl-1D-myo-inositol (1-18:1, 2-18:1) (s_3125) <=> 1-phosphatidyl-1D-myo-inositol (1-18:1, 2-18:1) (s_3390)  (cytoplasm)